AGORA2 Pseudomonas aeruginosa 213BR: Glycolysis/gluconeogenesis
Organism: Pseudomonas aeruginosa 213BR
29 reactions and 69 genes.
Reactions are grouped by the subsystem they have in other AGORA2 strains.

reaction | equation | compartment | EC | gene rule | PMID
ALCD2x: alcohol dehydrogenase (ethanol) | Ethanol + NAD+ ⇌ Acetaldehyde + H+ + NADH | cytoplasm | 1.1.1.1, 1.1.1.71 | IAK_RS0110630 or IAK_RS0111250 or WP_003118209.1 or IAK_RS0129435 or IAK_RS0106190 or IAK_RS0111860 or WP_003113628.1 or IAK_RS0112280 or WP_009876076.1 or IAK_RS0107650 or IAK_RS0130680 or IAK_RS0111860 or IAK_RS0106190 or IAK_RS0129435 or IAK_RS0111250 or WP_003118209.1 or IAK_RS0110630 or IAK_RS0107650 or IAK_RS0130680 or WP_009876076.1 or WP_003113628.1 or IAK_RS0112280 | -
ALDD2x: Aldehyde Dehydrogenase (Acetaldehyde, NAD) | Acetaldehyde + H2O + NAD+ → Acetate + 2 H+ + NADH | cytoplasm | 1.2.1.3, 1.2.1.5 | IAK_RS0107645 or WP_003086325.1 or WP_003098285.1 or IAK_RS0122740 or IAK_RS0101875 or IAK_RS0130075 or WP_003101377.1 or WP_003160203.1 or WP_003112672.1 or WP_003118247.1 or WP_003107137.1 or WP_003120440.1 or WP_003083788.1 or IAK_RS0101115 or IAK_RS0110600 or IAK_RS0123585 or WP_003117412.1 or WP_003113043.1 or WP_019726029.1 or WP_019726221.1 or WP_003123478.1 | -
ACS: Acetyl Coenzyme A Synthetase | Acetate + ATP + CoA → Acetyl-CoA + AMP + Diphosphate | cytoplasm | 6.2.1.1 | IAK_RS0127050 or WP_003110260.1 or WP_003095161.1 or IAK_RS0104580 | -
PDHbr: pyruvate dehydrogenase (dihydrolipoamide) reversible | S-Acetyldihydrolipoamide + CoA ⇌ Acetyl-CoA + dihydrolipoamide | cytoplasm | 2.3.1.12 | IAK_RS0128520 or IAK_RS0123400 | -
PDHc: pyruvate dehydrogenase (dihydrolipoamide dehydrogenase) | dihydrolipoamide + NAD+ → H+ + lipoamide + NADH | cytoplasm | 1.8.1.4 | IAK_RS0112155 or IAK_RS0127565 or IAK_RS0108495 | -
ALDD8x: aldehyde dehydrogenase D glyceraldehyde NAD | D-Glyceraldehyde + H2O + NAD+ → D-glycerate + 2 H+ + NADH | cytoplasm | - | WP_003086325.1 or IAK_RS0107645 or WP_003098285.1 or IAK_RS0122740 or IAK_RS0101875 or IAK_RS0130075 or WP_003101377.1 or WP_003160203.1 or WP_003118247.1 or WP_003112672.1 or WP_003107137.1 or WP_003083788.1 or WP_003120440.1 or IAK_RS0110600 or IAK_RS0101115 or IAK_RS0123585 or WP_003117412.1 or WP_003123478.1 or WP_019726221.1 or WP_019726029.1 or WP_003113043.1 | -
ENO: Enolase | D-Glycerate 2-phosphate ⇌ H2O + Phosphoenolpyruvate | cytoplasm | 4.2.1.11 | 1051004.3.4142_3.peg | -
PYK: Pyruvate Kinase | ADP + H+ + Phosphoenolpyruvate → ATP + Pyruvate | cytoplasm | 2.7.1.40 | 1051004.3.1600_36.peg or 1051004.3.4872_36.peg | -
LDH_L: L-Lactate Dehydrogenase | L-lactate + NAD+ ⇌ H+ + NADH + Pyruvate | cytoplasm | 1.1.1.27 | IAK_RS0127250 or IAK_RS0112825 or IAK_RS0112825 or IAK_RS0127250 | -
PPS: phosphoenolpyruvate synthase | ATP + H2O + Pyruvate → AMP + 2 H+ + Phosphoenolpyruvate + phosphate | cytoplasm | 2.7.9.2 | WP_019726089.1 or IAK_RS0109425 | -
FRUK: fructose-1-phosphate kinase | ATP + D-Fructose 1-phosphate → ADP + D-Fructose 1,6-bisphosphate + H+ | cytoplasm | 2.7.1.56 | unknown gene and (IAK_RS0120400 or WP_003112874.1) | -
FBA: Fructose-Bisphosphate Aldolase | D-Fructose 1,6-bisphosphate ⇌ Dihydroxyacetone phosphate + Glyceraldehyde 3-phosphate | cytoplasm | 4.1.2.13 | 1051004.3.583_5.peg | -
TPI: Triose-Phosphate Isomerase | Dihydroxyacetone phosphate ⇌ Glyceraldehyde 3-phosphate | cytoplasm | 5.3.1.1 | 1051004.3.5411_45.peg | -
GAPD: Glyceraldehyde-3-Phosphate Dehydrogenase | Glyceraldehyde 3-phosphate + NAD+ + phosphate ⇌ 3-Phospho-D-glyceroyl phosphate + H+ + NADH | cytoplasm | 1.2.1.12, 1.2.1.59 | 1051004.3.2519_13.peg or 1051004.3.3700_11.peg | -
ACYP: Acylphosphatase | 3-Phospho-D-glyceroyl phosphate + H2O → 3-Phospho-D-glycerate + H+ + phosphate | cytoplasm | 3.6.1.7 | IAK_RS0105200 | -
PGK: Phosphoglycerate Kinase | 3-Phospho-D-glycerate + ATP ⇌ 3-Phospho-D-glyceroyl phosphate + ADP | cytoplasm | 2.7.2.3 | 1051004.3.580_30.peg | -
DPGM: Diphosphoglyceromutase | 3-Phospho-D-glyceroyl phosphate ⇌ 2,3-bisphosphonato-D-glycerate(5-) + H+ | cytoplasm | 5.4.2.4 | WP_019727044.1 or IAK_RS0117195 or IAK_RS0130125 | -
GAPD_NADP: D-Glyceraldehyde-3-phosphate:NADP+ oxidoreductase(phosphorylating) | Glyceraldehyde 3-phosphate + NADP+ + phosphate ⇌ 3-Phospho-D-glyceroyl phosphate + H+ + NADPH | cytoplasm | 1.2.1.13, 1.2.1.59 | 1051004.3.2519_13.peg or 1051004.3.3506_15.peg | -
PGM: Phosphoglycerate Mutase | D-Glycerate 2-phosphate ⇌ 3-Phospho-D-glycerate | cytoplasm | 5.4.2.1, 5.4.2.11, 5.4.2.12 | 1051004.3.5809_34.peg | -
FBP: Fructose-Bisphosphatase | D-Fructose 1,6-bisphosphate + H2O → D-Fructose 6-phosphate + phosphate | cytoplasm | 3.1.3.11 | 1051004.3.5787_8.peg | -
G6PI3: beta-D-Glucose 6-phosphate ketol-isomerase | beta-D-glucose 6-phosphate ⇌ D-Fructose 6-phosphate | cytoplasm | 5.3.1.9 | WP_003100194.1 or IAK_RS0127045 | -
PFK: Phosphofructokinase | ATP + D-Fructose 6-phosphate → ADP + D-Fructose 1,6-bisphosphate + H+ | cytoplasm | 2.7.1.11 | - | -
PGI: Glucose-6-Phosphate Isomerase | D-Glucose 6-phosphate ⇌ D-Fructose 6-phosphate | cytoplasm | 5.3.1.9 | 1051004.3.5394_27.peg | -
GALM1r: aldose 1-epimerase (glucose), reversible | beta D-glucose ⇌ D-glucose | cytoplasm | 5.1.3.3 | IAK_RS0118545 or IAK_RS0130655 | -
HEX1: Hexokinase (D-Glucose:ATP) | ATP + D-glucose → ADP + D-Glucose 6-phosphate + H+ | cytoplasm | 2.7.1.1, 2.7.1.2 | WP_003114838.1 or IAK_RS0118590 | -
G6PI: alpha-D-Glucose 6-phosphate ketol-isomerase | D-Glucose 6-phosphate ⇌ beta-D-glucose 6-phosphate | cytoplasm | 5.3.1.9 | IAK_RS0127045 or WP_003100194.1 | -
PGMT: Phosphoglucomutase | D-Glucose 1-phosphate ⇌ D-Glucose 6-phosphate | cytoplasm | 5.4.2.2, 5.4.2.5, 5.4.2.8 | IAK_RS0130125 | -
HEXb: ATPD-glucose 6-phosphotransferase | ATP + beta D-glucose → ADP + beta-D-glucose 6-phosphate + H+ | cytoplasm | 2.7.1.1 | WP_003114838.1 or IAK_RS0118590 | -
PFK_2: Phosphofructokinase | ATP + D-Tagatose 6-phosphate → ADP + H+ + D-Tagatose 1,6-biphosphate | cytoplasm | 2.7.1.11 | (WP_003112874.1 or IAK_RS0120400) and unknown gene | -